Threonine and Lysine Metabolism in an organism or community that the file does not name
Subsystem of GCF_000020425.1-checkpoint (canc1993/cheshire-gapfilling), a genome-scale metabolic model of an organism or community that the file does not name. It holds 13 reactions and 16 genes.
The model file names no subsystems; reactions are grouped by the subsystem or pathway that their identifiers have in BiGG, VMH, KEGG or MetaCyc, so a group may be only a fragment of its pathway.

reaction | equation | compartment | EC | gene rule | PMID
ASPK: Aspartate kinase | L-Aspartate + ATP <=> 4-Phospho-L-aspartate + ADP | cytosol | 2.7.2.4 | WP_012576614.1 | -
ASAD: Aspartate-semialdehyde dehydrogenase | L-Aspartate 4-semialdehyde + Nicotinamide adenine dinucleotide phosphate + Phosphate <=> 4-Phospho-L-aspartate + H+ + Nicotinamide adenine dinucleotide phosphate - reduced | cytosol | 1.2.1.11 | WP_012576616.1 | -
ATHRDHr: L-allo-threonine dehydrogenase | L-Allo-threonine + Nicotinamide adenine dinucleotide phosphate <=> L-2-Amino-3-oxobutanoate + H+ + Nicotinamide adenine dinucleotide phosphate - reduced | cytosol | 1.1.1.381 | - | -
HSDy: Homoserine dehydrogenase (NADPH) | L-Homoserine + Nicotinamide adenine dinucleotide phosphate <=> L-Aspartate 4-semialdehyde + H+ + Nicotinamide adenine dinucleotide phosphate - reduced | cytosol | 1.1.1.3 | G_WP_012576614_1 or WP_012578544.1 | -
DHDPS: Dihydrodipicolinate synthase | L-Aspartate 4-semialdehyde + Pyruvate => 2,3-Dihydrodipicolinate + H+ + 2 H2O | cytosol | - | G_WP_012578306_1 or WP_012578574.1 | -
DHDPRy: Dihydrodipicolinate reductase (NADPH) | 2,3-Dihydrodipicolinate + H+ + Nicotinamide adenine dinucleotide phosphate - reduced => Nicotinamide adenine dinucleotide phosphate + 2,3,4,5-Tetrahydrodipicolinate | cytosol | 1.3.1.26 | WP_012578307.1 | -
THDPS: Tetrahydrodipicolinate succinylase | H2O + Succinyl-CoA + 2,3,4,5-Tetrahydrodipicolinate => Coenzyme A + N-Succinyl-2-L-amino-6-oxoheptanedioate | cytosol | 2.3.1.117 | WP_012576997.1 | -
SDPTA: Succinyldiaminopimelate transaminase | 2-Oxoglutarate + N-Succinyl-LL-2,6-diaminoheptanedioate <=> L-Glutamate + N-Succinyl-2-L-amino-6-oxoheptanedioate | cytosol | 2.6.1.17 | G_WP_012577762_1 or WP_012578165.1 or WP_012578526.1 | -
HSK: Homoserine kinase | ATP + L-Homoserine => ADP + H+ + O-Phospho-L-homoserine | cytosol | 2.7.1.39 | WP_012578543.1 | -
THRS: Threonine synthase | H2O + O-Phospho-L-homoserine => Phosphate + L-Threonine | cytosol | 4.2.3.1 | WP_012578138.1 | -
SDPDS: Succinyl-diaminopimelate desuccinylase | H2O + N-Succinyl-LL-2,6-diaminoheptanedioate => LL-2,6-Diaminoheptanedioate + Succinate | cytosol | 3.5.1.18 | WP_014485175.1 | -
DAPE: Diaminopimelate epimerase | LL-2,6-Diaminoheptanedioate <=> Meso-2,6-Diaminoheptanedioate | cytosol | 5.1.1.7 | WP_012577154.1 | -
DAPDC: Diaminopimelate decarboxylase | Meso-2,6-Diaminoheptanedioate + H+ => CO2 + L-Lysine | cytosol | 4.1.1.20 | WP_012578545.1 | -

Genes: WP_012576616.1, WP_012576614.1, WP_012578545.1, WP_012577154.1, WP_012578307.1, G_WP_012578306_1, WP_012578574.1, G_WP_012576614_1, WP_012578544.1, WP_012578543.1, WP_014485175.1, G_WP_012577762_1, WP_012578165.1, WP_012578526.1, WP_012576997.1, WP_012578138.1